Glycerol-3-phosphate dehydrogenase [NAD(+)], cytoplasmic (gene GPD1, UniProt P21695, HMDBP00837, locus 12q12-q13); also called GPD-C, GPDH-C (part 21 of 162)

Organism: Homo sapiens

Pathways
Cardiolipin Biosynthesis CL(a-13:0/a-25:0/a-13:0/i-17:0) (SMP44963); Cardiolipin Biosynthesis CL(a-13:0/a-25:0/a-13:0/i-18:0) (SMP44964); Cardiolipin Biosynthesis CL(a-13:0/a-25:0/a-13:0/i-19:0) (SMP44965); Cardiolipin Biosynthesis CL(a-13:0/a-25:0/a-13:0/i-20:0) (SMP44966); Cardiolipin Biosynthesis CL(a-13:0/a-25:0/a-13:0/i-21:0) (SMP44967); Cardiolipin Biosynthesis CL(a-13:0/a-25:0/a-13:0/i-22:0) (SMP44968); Cardiolipin Biosynthesis CL(a-13:0/a-25:0/a-13:0/i-24:0) (SMP44969); Cardiolipin Biosynthesis CL(a-13:0/a-25:0/a-15:0/18:2(9Z,11Z)) (SMP44970); Cardiolipin Biosynthesis CL(a-13:0/a-25:0/a-15:0/a-13:0) (SMP44971); Cardiolipin Biosynthesis CL(a-13:0/a-25:0/a-15:0/a-15:0) (SMP44972); Cardiolipin Biosynthesis CL(a-13:0/a-25:0/a-15:0/a-17:0) (SMP44973); Cardiolipin Biosynthesis CL(a-13:0/a-25:0/a-15:0/a-21:0) (SMP44974); Cardiolipin Biosynthesis CL(a-13:0/a-25:0/a-15:0/a-25:0) (SMP44975); Cardiolipin Biosynthesis CL(a-13:0/a-25:0/a-15:0/i-12:0) (SMP44976); Cardiolipin Biosynthesis CL(a-13:0/a-25:0/a-15:0/i-13:0) (SMP44977); Cardiolipin Biosynthesis CL(a-13:0/a-25:0/a-15:0/i-14:0) (SMP44978); Cardiolipin Biosynthesis CL(a-13:0/a-25:0/a-15:0/i-15:0) (SMP44979); Cardiolipin Biosynthesis CL(a-13:0/a-25:0/a-15:0/i-16:0) (SMP44980); Cardiolipin Biosynthesis CL(a-13:0/a-25:0/a-15:0/i-17:0) (SMP44981); Cardiolipin Biosynthesis CL(a-13:0/a-25:0/a-15:0/i-18:0) (SMP44982); Cardiolipin Biosynthesis CL(a-13:0/a-25:0/a-15:0/i-19:0) (SMP44983); Cardiolipin Biosynthesis CL(a-13:0/a-25:0/a-15:0/i-20:0) (SMP44984); Cardiolipin Biosynthesis CL(a-13:0/a-25:0/a-15:0/i-21:0) (SMP44985); Cardiolipin Biosynthesis CL(a-13:0/a-25:0/a-15:0/i-22:0) (SMP44986); Cardiolipin Biosynthesis CL(a-13:0/a-25:0/a-15:0/i-24:0) (SMP44987); Cardiolipin Biosynthesis CL(a-13:0/a-25:0/a-17:0/18:2(9Z,11Z)) (SMP44988); Cardiolipin Biosynthesis CL(a-13:0/a-25:0/a-17:0/a-13:0) (SMP44989); Cardiolipin Biosynthesis CL(a-13:0/a-25:0/a-17:0/a-15:0) (SMP44990); Cardiolipin Biosynthesis CL(a-13:0/a-25:0/a-17:0/a-17:0) (SMP44991); Cardiolipin Biosynthesis CL(a-13:0/a-25:0/a-17:0/a-21:0) (SMP44992); Cardiolipin Biosynthesis CL(a-13:0/a-25:0/a-17:0/a-25:0) (SMP44993); Cardiolipin Biosynthesis CL(a-13:0/a-25:0/a-17:0/i-12:0) (SMP44994); Cardiolipin Biosynthesis CL(a-13:0/a-25:0/a-17:0/i-13:0) (SMP44995); Cardiolipin Biosynthesis CL(a-13:0/a-25:0/a-17:0/i-14:0) (SMP44996); Cardiolipin Biosynthesis CL(a-13:0/a-25:0/a-17:0/i-15:0) (SMP44997); Cardiolipin Biosynthesis CL(a-13:0/a-25:0/a-17:0/i-16:0) (SMP44998); Cardiolipin Biosynthesis CL(a-13:0/a-25:0/a-17:0/i-17:0) (SMP44999); Cardiolipin Biosynthesis CL(a-13:0/a-25:0/a-17:0/i-18:0) (SMP45000); Cardiolipin Biosynthesis CL(a-13:0/a-25:0/a-17:0/i-19:0) (SMP45001); Cardiolipin Biosynthesis CL(a-13:0/a-25:0/a-17:0/i-20:0) (SMP45002); Cardiolipin Biosynthesis CL(a-13:0/a-25:0/a-17:0/i-21:0) (SMP45003); Cardiolipin Biosynthesis CL(a-13:0/a-25:0/a-17:0/i-22:0) (SMP45004); Cardiolipin Biosynthesis CL(a-13:0/a-25:0/a-17:0/i-24:0) (SMP45005); Cardiolipin Biosynthesis CL(a-13:0/a-25:0/a-21:0/18:2(9Z,11Z)) (SMP45006); Cardiolipin Biosynthesis CL(a-13:0/a-25:0/a-21:0/a-13:0) (SMP45007); Cardiolipin Biosynthesis CL(a-13:0/a-25:0/a-21:0/a-15:0) (SMP45008); Cardiolipin Biosynthesis CL(a-13:0/a-25:0/a-21:0/a-17:0) (SMP45009); Cardiolipin Biosynthesis CL(a-13:0/a-25:0/a-21:0/a-21:0) (SMP45010); Cardiolipin Biosynthesis CL(a-13:0/a-25:0/a-21:0/a-25:0) (SMP45011); Cardiolipin Biosynthesis CL(a-13:0/a-25:0/a-21:0/i-12:0) (SMP45012); Cardiolipin Biosynthesis CL(a-13:0/a-25:0/a-21:0/i-13:0) (SMP45013); Cardiolipin Biosynthesis CL(a-13:0/a-25:0/a-21:0/i-14:0) (SMP45014); Cardiolipin Biosynthesis CL(a-13:0/a-25:0/a-21:0/i-15:0) (SMP45015); Cardiolipin Biosynthesis CL(a-13:0/a-25:0/a-21:0/i-16:0) (SMP45016); Cardiolipin Biosynthesis CL(a-13:0/a-25:0/a-21:0/i-17:0) (SMP45017); Cardiolipin Biosynthesis CL(a-13:0/a-25:0/a-21:0/i-18:0) (SMP45018); Cardiolipin Biosynthesis CL(a-13:0/a-25:0/a-21:0/i-19:0) (SMP45019); Cardiolipin Biosynthesis CL(a-13:0/a-25:0/a-21:0/i-20:0) (SMP45020); Cardiolipin Biosynthesis CL(a-13:0/a-25:0/a-21:0/i-21:0) (SMP45021); Cardiolipin Biosynthesis CL(a-13:0/a-25:0/a-21:0/i-22:0) (SMP45022); Cardiolipin Biosynthesis CL(a-13:0/a-25:0/a-21:0/i-24:0) (SMP45023); Cardiolipin Biosynthesis CL(a-13:0/a-25:0/a-25:0/18:2(9Z,11Z)) (SMP45024); Cardiolipin Biosynthesis CL(a-13:0/a-25:0/a-25:0/a-13:0) (SMP45025); Cardiolipin Biosynthesis CL(a-13:0/a-25:0/a-25:0/a-15:0) (SMP45026); Cardiolipin Biosynthesis CL(a-13:0/a-25:0/a-25:0/a-17:0) (SMP45027); Cardiolipin Biosynthesis CL(a-13:0/a-25:0/a-25:0/a-21:0) (SMP45028); Cardiolipin Biosynthesis CL(a-13:0/a-25:0/a-25:0/a-25:0) (SMP45029); Cardiolipin Biosynthesis CL(a-13:0/a-25:0/a-25:0/i-12:0) (SMP45030); Cardiolipin Biosynthesis CL(a-13:0/a-25:0/a-25:0/i-13:0) (SMP45031); Cardiolipin Biosynthesis CL(a-13:0/a-25:0/a-25:0/i-14:0) (SMP45032); Cardiolipin Biosynthesis CL(a-13:0/a-25:0/a-25:0/i-15:0) (SMP45033); Cardiolipin Biosynthesis CL(a-13:0/a-25:0/a-25:0/i-16:0) (SMP45034); Cardiolipin Biosynthesis CL(a-13:0/a-25:0/a-25:0/i-17:0) (SMP45035); Cardiolipin Biosynthesis CL(a-13:0/a-25:0/a-25:0/i-18:0) (SMP45036); Cardiolipin Biosynthesis CL(a-13:0/a-25:0/a-25:0/i-19:0) (SMP45037); Cardiolipin Biosynthesis CL(a-13:0/a-25:0/a-25:0/i-20:0) (SMP45038); Cardiolipin Biosynthesis CL(a-13:0/a-25:0/a-25:0/i-21:0) (SMP45039); Cardiolipin Biosynthesis CL(a-13:0/a-25:0/a-25:0/i-22:0) (SMP45040); Cardiolipin Biosynthesis CL(a-13:0/a-25:0/a-25:0/i-24:0) (SMP45041); Cardiolipin Biosynthesis CL(a-13:0/a-25:0/i-12:0/18:2(9Z,11Z)) (SMP45042); Cardiolipin Biosynthesis CL(a-13:0/a-25:0/i-12:0/a-13:0) (SMP45043); Cardiolipin Biosynthesis CL(a-13:0/a-25:0/i-12:0/a-15:0) (SMP45044); Cardiolipin Biosynthesis CL(a-13:0/a-25:0/i-12:0/a-17:0) (SMP45045); Cardiolipin Biosynthesis CL(a-13:0/a-25:0/i-12:0/a-21:0) (SMP45046); Cardiolipin Biosynthesis CL(a-13:0/a-25:0/i-12:0/a-25:0) (SMP45047); Cardiolipin Biosynthesis CL(a-13:0/a-25:0/i-12:0/i-12:0) (SMP45048); Cardiolipin Biosynthesis CL(a-13:0/a-25:0/i-12:0/i-13:0) (SMP45049); Cardiolipin Biosynthesis CL(a-13:0/a-25:0/i-12:0/i-14:0) (SMP45050); Cardiolipin Biosynthesis CL(a-13:0/a-25:0/i-12:0/i-15:0) (SMP45051); Cardiolipin Biosynthesis CL(a-13:0/a-25:0/i-12:0/i-16:0) (SMP45052); Cardiolipin Biosynthesis CL(a-13:0/a-25:0/i-12:0/i-17:0) (SMP45053); Cardiolipin Biosynthesis CL(a-13:0/a-25:0/i-12:0/i-18:0) (SMP45054); Cardiolipin Biosynthesis CL(a-13:0/a-25:0/i-12:0/i-19:0) (SMP45055); Cardiolipin Biosynthesis CL(a-13:0/a-25:0/i-12:0/i-20:0) (SMP45056); Cardiolipin Biosynthesis CL(a-13:0/a-25:0/i-12:0/i-21:0) (SMP45057); Cardiolipin Biosynthesis CL(a-13:0/a-25:0/i-12:0/i-22:0) (SMP45058); Cardiolipin Biosynthesis CL(a-13:0/a-25:0/i-12:0/i-24:0) (SMP45059); Cardiolipin Biosynthesis CL(a-13:0/a-25:0/i-13:0/18:2(9Z,11Z)) (SMP45060); Cardiolipin Biosynthesis CL(a-13:0/a-25:0/i-13:0/a-13:0) (SMP45061); Cardiolipin Biosynthesis CL(a-13:0/a-25:0/i-13:0/a-15:0) (SMP45062); Cardiolipin Biosynthesis CL(a-13:0/a-25:0/i-13:0/a-17:0) (SMP45063); Cardiolipin Biosynthesis CL(a-13:0/a-25:0/i-13:0/a-21:0) (SMP45064); Cardiolipin Biosynthesis CL(a-13:0/a-25:0/i-13:0/a-25:0) (SMP45065); Cardiolipin Biosynthesis CL(a-13:0/a-25:0/i-13:0/i-12:0) (SMP45066); Cardiolipin Biosynthesis CL(a-13:0/a-25:0/i-13:0/i-13:0) (SMP45067); Cardiolipin Biosynthesis CL(a-13:0/a-25:0/i-13:0/i-14:0) (SMP45068); Cardiolipin Biosynthesis CL(a-13:0/a-25:0/i-13:0/i-15:0) (SMP45069); Cardiolipin Biosynthesis CL(a-13:0/a-25:0/i-13:0/i-16:0) (SMP45070); Cardiolipin Biosynthesis CL(a-13:0/a-25:0/i-13:0/i-17:0) (SMP45071); Cardiolipin Biosynthesis CL(a-13:0/a-25:0/i-13:0/i-18:0) (SMP45072); Cardiolipin Biosynthesis CL(a-13:0/a-25:0/i-13:0/i-19:0) (SMP45073); Cardiolipin Biosynthesis CL(a-13:0/a-25:0/i-13:0/i-20:0) (SMP45074); Cardiolipin Biosynthesis CL(a-13:0/a-25:0/i-13:0/i-21:0) (SMP45075); Cardiolipin Biosynthesis CL(a-13:0/a-25:0/i-13:0/i-22:0) (SMP45076); Cardiolipin Biosynthesis CL(a-13:0/a-25:0/i-13:0/i-24:0) (SMP45077); Cardiolipin Biosynthesis CL(a-13:0/a-25:0/i-14:0/18:2(9Z,11Z)) (SMP45078); Cardiolipin Biosynthesis CL(a-13:0/a-25:0/i-14:0/a-13:0) (SMP45079); Cardiolipin Biosynthesis CL(a-13:0/a-25:0/i-14:0/a-15:0) (SMP45080); Cardiolipin Biosynthesis CL(a-13:0/a-25:0/i-14:0/a-17:0) (SMP45081); Cardiolipin Biosynthesis CL(a-13:0/a-25:0/i-14:0/a-21:0) (SMP45082); Cardiolipin Biosynthesis CL(a-13:0/a-25:0/i-14:0/a-25:0) (SMP45083); Cardiolipin Biosynthesis CL(a-13:0/a-25:0/i-14:0/i-12:0) (SMP45084); Cardiolipin Biosynthesis CL(a-13:0/a-25:0/i-14:0/i-13:0) (SMP45085); Cardiolipin Biosynthesis CL(a-13:0/a-25:0/i-14:0/i-14:0) (SMP45086); Cardiolipin Biosynthesis CL(a-13:0/a-25:0/i-14:0/i-15:0) (SMP45087); Cardiolipin Biosynthesis CL(a-13:0/a-25:0/i-14:0/i-16:0) (SMP45088); Cardiolipin Biosynthesis CL(a-13:0/a-25:0/i-14:0/i-17:0) (SMP45089); Cardiolipin Biosynthesis CL(a-13:0/a-25:0/i-14:0/i-18:0) (SMP45090); Cardiolipin Biosynthesis CL(a-13:0/a-25:0/i-14:0/i-19:0) (SMP45091); Cardiolipin Biosynthesis CL(a-13:0/a-25:0/i-14:0/i-20:0) (SMP45092); Cardiolipin Biosynthesis CL(a-13:0/a-25:0/i-14:0/i-21:0) (SMP45093); Cardiolipin Biosynthesis CL(a-13:0/a-25:0/i-14:0/i-22:0) (SMP45094); Cardiolipin Biosynthesis CL(a-13:0/a-25:0/i-14:0/i-24:0) (SMP45095); Cardiolipin Biosynthesis CL(a-13:0/a-25:0/i-15:0/18:2(9Z,11Z)) (SMP45096); Cardiolipin Biosynthesis CL(a-13:0/a-25:0/i-15:0/a-13:0) (SMP45097); Cardiolipin Biosynthesis CL(a-13:0/a-25:0/i-15:0/a-15:0) (SMP45098); Cardiolipin Biosynthesis CL(a-13:0/a-25:0/i-15:0/a-17:0) (SMP45099); Cardiolipin Biosynthesis CL(a-13:0/a-25:0/i-15:0/a-21:0) (SMP45100); Cardiolipin Biosynthesis CL(a-13:0/a-25:0/i-15:0/a-25:0) (SMP45101); Cardiolipin Biosynthesis CL(a-13:0/a-25:0/i-15:0/i-12:0) (SMP45102); Cardiolipin Biosynthesis CL(a-13:0/a-25:0/i-15:0/i-13:0) (SMP45103); Cardiolipin Biosynthesis CL(a-13:0/a-25:0/i-15:0/i-14:0) (SMP45104); Cardiolipin Biosynthesis CL(a-13:0/a-25:0/i-15:0/i-15:0) (SMP45105); Cardiolipin Biosynthesis CL(a-13:0/a-25:0/i-15:0/i-16:0) (SMP45106); Cardiolipin Biosynthesis CL(a-13:0/a-25:0/i-15:0/i-17:0) (SMP45107); Cardiolipin Biosynthesis CL(a-13:0/a-25:0/i-15:0/i-18:0) (SMP45108); Cardiolipin Biosynthesis CL(a-13:0/a-25:0/i-15:0/i-19:0) (SMP45109); Cardiolipin Biosynthesis CL(a-13:0/a-25:0/i-15:0/i-20:0) (SMP45110); Cardiolipin Biosynthesis CL(a-13:0/a-25:0/i-15:0/i-21:0) (SMP45111); Cardiolipin Biosynthesis CL(a-13:0/a-25:0/i-15:0/i-22:0) (SMP45112); Cardiolipin Biosynthesis CL(a-13:0/a-25:0/i-15:0/i-24:0) (SMP45113); Cardiolipin Biosynthesis CL(a-13:0/a-25:0/i-16:0/18:2(9Z,11Z)) (SMP45114); Cardiolipin Biosynthesis CL(a-13:0/a-25:0/i-16:0/a-13:0) (SMP45115); Cardiolipin Biosynthesis CL(a-13:0/a-25:0/i-16:0/a-15:0) (SMP45116); Cardiolipin Biosynthesis CL(a-13:0/a-25:0/i-16:0/a-17:0) (SMP45117); Cardiolipin Biosynthesis CL(a-13:0/a-25:0/i-16:0/a-21:0) (SMP45118); Cardiolipin Biosynthesis CL(a-13:0/a-25:0/i-16:0/a-25:0) (SMP45119); Cardiolipin Biosynthesis CL(a-13:0/a-25:0/i-16:0/i-12:0) (SMP45120); Cardiolipin Biosynthesis CL(a-13:0/a-25:0/i-16:0/i-13:0) (SMP45121); Cardiolipin Biosynthesis CL(a-13:0/a-25:0/i-16:0/i-14:0) (SMP45122); Cardiolipin Biosynthesis CL(a-13:0/a-25:0/i-16:0/i-15:0) (SMP45123); Cardiolipin Biosynthesis CL(a-13:0/a-25:0/i-16:0/i-16:0) (SMP45124); Cardiolipin Biosynthesis CL(a-13:0/a-25:0/i-16:0/i-17:0) (SMP45125); Cardiolipin Biosynthesis CL(a-13:0/a-25:0/i-16:0/i-18:0) (SMP45126); Cardiolipin Biosynthesis CL(a-13:0/a-25:0/i-16:0/i-19:0) (SMP45127); Cardiolipin Biosynthesis CL(a-13:0/a-25:0/i-16:0/i-20:0) (SMP45128); Cardiolipin Biosynthesis CL(a-13:0/a-25:0/i-16:0/i-21:0) (SMP45129); Cardiolipin Biosynthesis CL(a-13:0/a-25:0/i-16:0/i-22:0) (SMP45130); Cardiolipin Biosynthesis CL(a-13:0/a-25:0/i-16:0/i-24:0) (SMP45131); Cardiolipin Biosynthesis CL(a-13:0/a-25:0/i-17:0/18:2(9Z,11Z)) (SMP45132); Cardiolipin Biosynthesis CL(a-13:0/a-25:0/i-17:0/a-13:0) (SMP45133); Cardiolipin Biosynthesis CL(a-13:0/a-25:0/i-17:0/a-15:0) (SMP45134); Cardiolipin Biosynthesis CL(a-13:0/a-25:0/i-17:0/a-17:0) (SMP45135); Cardiolipin Biosynthesis CL(a-13:0/a-25:0/i-17:0/a-21:0) (SMP45136); Cardiolipin Biosynthesis CL(a-13:0/a-25:0/i-17:0/a-25:0) (SMP45137); Cardiolipin Biosynthesis CL(a-13:0/a-25:0/i-17:0/i-12:0) (SMP45138); Cardiolipin Biosynthesis CL(a-13:0/a-25:0/i-17:0/i-13:0) (SMP45139); Cardiolipin Biosynthesis CL(a-13:0/a-25:0/i-17:0/i-14:0) (SMP45140); Cardiolipin Biosynthesis CL(a-13:0/a-25:0/i-17:0/i-15:0) (SMP45141); Cardiolipin Biosynthesis CL(a-13:0/a-25:0/i-17:0/i-16:0) (SMP45142); Cardiolipin Biosynthesis CL(a-13:0/a-25:0/i-17:0/i-17:0) (SMP45143); Cardiolipin Biosynthesis CL(a-13:0/a-25:0/i-17:0/i-18:0) (SMP45144); Cardiolipin Biosynthesis CL(a-13:0/a-25:0/i-17:0/i-19:0) (SMP45145); Cardiolipin Biosynthesis CL(a-13:0/a-25:0/i-17:0/i-20:0) (SMP45146); Cardiolipin Biosynthesis CL(a-13:0/a-25:0/i-17:0/i-21:0) (SMP45147); Cardiolipin Biosynthesis CL(a-13:0/a-25:0/i-17:0/i-22:0) (SMP45148); Cardiolipin Biosynthesis CL(a-13:0/a-25:0/i-17:0/i-24:0) (SMP45149); Cardiolipin Biosynthesis CL(a-13:0/a-25:0/i-18:0/18:2(9Z,11Z)) (SMP45150); Cardiolipin Biosynthesis CL(a-13:0/a-25:0/i-18:0/a-13:0) (SMP45151); Cardiolipin Biosynthesis CL(a-13:0/a-25:0/i-18:0/a-15:0) (SMP45152); Cardiolipin Biosynthesis CL(a-13:0/a-25:0/i-18:0/a-17:0) (SMP45153); Cardiolipin Biosynthesis CL(a-13:0/a-25:0/i-18:0/a-21:0) (SMP45154); Cardiolipin Biosynthesis CL(a-13:0/a-25:0/i-18:0/a-25:0) (SMP45155); Cardiolipin Biosynthesis CL(a-13:0/a-25:0/i-18:0/i-12:0) (SMP45156); Cardiolipin Biosynthesis CL(a-13:0/a-25:0/i-18:0/i-13:0) (SMP45157); Cardiolipin Biosynthesis CL(a-13:0/a-25:0/i-18:0/i-14:0) (SMP45158); Cardiolipin Biosynthesis CL(a-13:0/a-25:0/i-18:0/i-15:0) (SMP45159); Cardiolipin Biosynthesis CL(a-13:0/a-25:0/i-18:0/i-16:0) (SMP45160); Cardiolipin Biosynthesis CL(a-13:0/a-25:0/i-18:0/i-17:0) (SMP45161); Cardiolipin Biosynthesis CL(a-13:0/a-25:0/i-18:0/i-18:0) (SMP45162); Cardiolipin Biosynthesis CL(a-13:0/a-25:0/i-18:0/i-19:0) (SMP45163); Cardiolipin Biosynthesis CL(a-13:0/a-25:0/i-18:0/i-20:0) (SMP45164); Cardiolipin Biosynthesis CL(a-13:0/a-25:0/i-18:0/i-21:0) (SMP45165); Cardiolipin Biosynthesis CL(a-13:0/a-25:0/i-18:0/i-22:0) (SMP45166); Cardiolipin Biosynthesis CL(a-13:0/a-25:0/i-18:0/i-24:0) (SMP45167); Cardiolipin Biosynthesis CL(a-13:0/a-25:0/i-19:0/18:2(9Z,11Z)) (SMP45168); Cardiolipin Biosynthesis CL(a-13:0/a-25:0/i-19:0/a-13:0) (SMP45169); Cardiolipin Biosynthesis CL(a-13:0/a-25:0/i-19:0/a-15:0) (SMP45170); Cardiolipin Biosynthesis CL(a-13:0/a-25:0/i-19:0/a-17:0) (SMP45171); Cardiolipin Biosynthesis CL(a-13:0/a-25:0/i-19:0/a-21:0) (SMP45172); Cardiolipin Biosynthesis CL(a-13:0/a-25:0/i-19:0/a-25:0) (SMP45173); Cardiolipin Biosynthesis CL(a-13:0/a-25:0/i-19:0/i-12:0) (SMP45174); Cardiolipin Biosynthesis CL(a-13:0/a-25:0/i-19:0/i-13:0) (SMP45175); Cardiolipin Biosynthesis CL(a-13:0/a-25:0/i-19:0/i-14:0) (SMP45176); Cardiolipin Biosynthesis CL(a-13:0/a-25:0/i-19:0/i-15:0) (SMP45177); Cardiolipin Biosynthesis CL(a-13:0/a-25:0/i-19:0/i-16:0) (SMP45178); Cardiolipin Biosynthesis CL(a-13:0/a-25:0/i-19:0/i-17:0) (SMP45179); Cardiolipin Biosynthesis CL(a-13:0/a-25:0/i-19:0/i-18:0) (SMP45180); Cardiolipin Biosynthesis CL(a-13:0/a-25:0/i-19:0/i-19:0) (SMP45181); Cardiolipin Biosynthesis CL(a-13:0/a-25:0/i-19:0/i-20:0) (SMP45182); Cardiolipin Biosynthesis CL(a-13:0/a-25:0/i-19:0/i-21:0) (SMP45183); Cardiolipin Biosynthesis CL(a-13:0/a-25:0/i-19:0/i-22:0) (SMP45184); Cardiolipin Biosynthesis CL(a-13:0/a-25:0/i-19:0/i-24:0) (SMP45185); Cardiolipin Biosynthesis CL(a-13:0/a-25:0/i-20:0/18:2(9Z,11Z)) (SMP45186); Cardiolipin Biosynthesis CL(a-13:0/a-25:0/i-20:0/a-13:0) (SMP45187); Cardiolipin Biosynthesis CL(a-13:0/a-25:0/i-20:0/a-15:0) (SMP45188); Cardiolipin Biosynthesis CL(a-13:0/a-25:0/i-20:0/a-17:0) (SMP45189); Cardiolipin Biosynthesis CL(a-13:0/a-25:0/i-20:0/a-21:0) (SMP45190); Cardiolipin Biosynthesis CL(a-13:0/a-25:0/i-20:0/a-25:0) (SMP45191); Cardiolipin Biosynthesis CL(a-13:0/a-25:0/i-20:0/i-12:0) (SMP45192); Cardiolipin Biosynthesis CL(a-13:0/a-25:0/i-20:0/i-13:0) (SMP45193); Cardiolipin Biosynthesis CL(a-13:0/a-25:0/i-20:0/i-14:0) (SMP45194); Cardiolipin Biosynthesis CL(a-13:0/a-25:0/i-20:0/i-15:0) (SMP45195); Cardiolipin Biosynthesis CL(a-13:0/a-25:0/i-20:0/i-16:0) (SMP45196); Cardiolipin Biosynthesis CL(a-13:0/a-25:0/i-20:0/i-17:0) (SMP45197); Cardiolipin Biosynthesis CL(a-13:0/a-25:0/i-20:0/i-18:0) (SMP45198); Cardiolipin Biosynthesis CL(a-13:0/a-25:0/i-20:0/i-19:0) (SMP45199); Cardiolipin Biosynthesis CL(a-13:0/a-25:0/i-20:0/i-20:0) (SMP45200); Cardiolipin Biosynthesis CL(a-13:0/a-25:0/i-20:0/i-21:0) (SMP45201); Cardiolipin Biosynthesis CL(a-13:0/a-25:0/i-20:0/i-22:0) (SMP45202); Cardiolipin Biosynthesis CL(a-13:0/a-25:0/i-20:0/i-24:0) (SMP45203); Cardiolipin Biosynthesis CL(a-13:0/a-25:0/i-21:0/18:2(9Z,11Z)) (SMP45204); Cardiolipin Biosynthesis CL(a-13:0/a-25:0/i-21:0/a-13:0) (SMP45205); Cardiolipin Biosynthesis CL(a-13:0/a-25:0/i-21:0/a-15:0) (SMP45206); Cardiolipin Biosynthesis CL(a-13:0/a-25:0/i-21:0/a-17:0) (SMP45207); Cardiolipin Biosynthesis CL(a-13:0/a-25:0/i-21:0/a-21:0) (SMP45208); Cardiolipin Biosynthesis CL(a-13:0/a-25:0/i-21:0/a-25:0) (SMP45209); Cardiolipin Biosynthesis CL(a-13:0/a-25:0/i-21:0/i-12:0) (SMP45210); Cardiolipin Biosynthesis CL(a-13:0/a-25:0/i-21:0/i-13:0) (SMP45211); Cardiolipin Biosynthesis CL(a-13:0/a-25:0/i-21:0/i-14:0) (SMP45212); Cardiolipin Biosynthesis CL(a-13:0/a-25:0/i-21:0/i-15:0) (SMP45213); Cardiolipin Biosynthesis CL(a-13:0/a-25:0/i-21:0/i-16:0) (SMP45214); Cardiolipin Biosynthesis CL(a-13:0/a-25:0/i-21:0/i-17:0) (SMP45215); Cardiolipin Biosynthesis CL(a-13:0/a-25:0/i-21:0/i-18:0) (SMP45216); Cardiolipin Biosynthesis CL(a-13:0/a-25:0/i-21:0/i-19:0) (SMP45217); Cardiolipin Biosynthesis CL(a-13:0/a-25:0/i-21:0/i-20:0) (SMP45218); Cardiolipin Biosynthesis CL(a-13:0/a-25:0/i-21:0/i-21:0) (SMP45219); Cardiolipin Biosynthesis CL(a-13:0/a-25:0/i-21:0/i-22:0) (SMP45220); Cardiolipin Biosynthesis CL(a-13:0/a-25:0/i-21:0/i-24:0) (SMP45221); Cardiolipin Biosynthesis CL(a-13:0/a-25:0/i-22:0/18:2(9Z,11Z)) (SMP45222); Cardiolipin Biosynthesis CL(a-13:0/a-25:0/i-22:0/a-13:0) (SMP45223); Cardiolipin Biosynthesis CL(a-13:0/a-25:0/i-22:0/a-15:0) (SMP45224); Cardiolipin Biosynthesis CL(a-13:0/a-25:0/i-22:0/a-17:0) (SMP45225); Cardiolipin Biosynthesis CL(a-13:0/a-25:0/i-22:0/a-21:0) (SMP45226); Cardiolipin Biosynthesis CL(a-13:0/a-25:0/i-22:0/a-25:0) (SMP45227); Cardiolipin Biosynthesis CL(a-13:0/a-25:0/i-22:0/i-12:0) (SMP45228); Cardiolipin Biosynthesis CL(a-13:0/a-25:0/i-22:0/i-13:0) (SMP45229); Cardiolipin Biosynthesis CL(a-13:0/a-25:0/i-22:0/i-14:0) (SMP45230); Cardiolipin Biosynthesis CL(a-13:0/a-25:0/i-22:0/i-15:0) (SMP45231); Cardiolipin Biosynthesis CL(a-13:0/a-25:0/i-22:0/i-16:0) (SMP45232); Cardiolipin Biosynthesis CL(a-13:0/a-25:0/i-22:0/i-17:0) (SMP45233); Cardiolipin Biosynthesis CL(a-13:0/a-25:0/i-22:0/i-18:0) (SMP45234); Cardiolipin Biosynthesis CL(a-13:0/a-25:0/i-22:0/i-19:0) (SMP45235); Cardiolipin Biosynthesis CL(a-13:0/a-25:0/i-22:0/i-20:0) (SMP45236); Cardiolipin Biosynthesis CL(a-13:0/a-25:0/i-22:0/i-21:0) (SMP45237); Cardiolipin Biosynthesis CL(a-13:0/a-25:0/i-22:0/i-22:0) (SMP45238); Cardiolipin Biosynthesis CL(a-13:0/a-25:0/i-22:0/i-24:0) (SMP45239); Cardiolipin Biosynthesis CL(a-13:0/a-25:0/i-24:0/18:2(9Z,11Z)) (SMP45240); Cardiolipin Biosynthesis CL(a-13:0/a-25:0/i-24:0/a-13:0) (SMP45241); Cardiolipin Biosynthesis CL(a-13:0/a-25:0/i-24:0/a-15:0) (SMP45242); Cardiolipin Biosynthesis CL(a-13:0/a-25:0/i-24:0/a-17:0) (SMP45243); Cardiolipin Biosynthesis CL(a-13:0/a-25:0/i-24:0/a-21:0) (SMP45244); Cardiolipin Biosynthesis CL(a-13:0/a-25:0/i-24:0/a-25:0) (SMP45245); Cardiolipin Biosynthesis CL(a-13:0/a-25:0/i-24:0/i-12:0) (SMP45246); Cardiolipin Biosynthesis CL(a-13:0/a-25:0/i-24:0/i-13:0) (SMP45247); Cardiolipin Biosynthesis CL(a-13:0/a-25:0/i-24:0/i-14:0) (SMP45248); Cardiolipin Biosynthesis CL(a-13:0/a-25:0/i-24:0/i-15:0) (SMP45249); Cardiolipin Biosynthesis CL(a-13:0/a-25:0/i-24:0/i-16:0) (SMP45250); Cardiolipin Biosynthesis CL(a-13:0/a-25:0/i-24:0/i-17:0) (SMP45251); Cardiolipin Biosynthesis CL(a-13:0/a-25:0/i-24:0/i-18:0) (SMP45252); Cardiolipin Biosynthesis CL(a-13:0/a-25:0/i-24:0/i-19:0) (SMP45253); Cardiolipin Biosynthesis CL(a-13:0/a-25:0/i-24:0/i-20:0) (SMP45254); Cardiolipin Biosynthesis CL(a-13:0/a-25:0/i-24:0/i-21:0) (SMP45255); Cardiolipin Biosynthesis CL(a-13:0/a-25:0/i-24:0/i-22:0) (SMP45256); Cardiolipin Biosynthesis CL(a-13:0/a-25:0/i-24:0/i-24:0) (SMP45257); Cardiolipin Biosynthesis CL(a-13:0/i-12:0/18:2(9Z,11Z)/18:2(9Z,11Z)) (SMP45258); Cardiolipin Biosynthesis CL(a-13:0/i-12:0/18:2(9Z,11Z)/a-13:0) (SMP45259); Cardiolipin Biosynthesis CL(a-13:0/i-12:0/18:2(9Z,11Z)/a-15:0) (SMP45260); Cardiolipin Biosynthesis CL(a-13:0/i-12:0/18:2(9Z,11Z)/a-17:0) (SMP45261); Cardiolipin Biosynthesis CL(a-13:0/i-12:0/18:2(9Z,11Z)/a-21:0) (SMP45262); Cardiolipin Biosynthesis CL(a-13:0/i-12:0/18:2(9Z,11Z)/a-25:0) (SMP45263); Cardiolipin Biosynthesis CL(a-13:0/i-12:0/18:2(9Z,11Z)/i-12:0) (SMP45264); Cardiolipin Biosynthesis CL(a-13:0/i-12:0/18:2(9Z,11Z)/i-13:0) (SMP45265); Cardiolipin Biosynthesis CL(a-13:0/i-12:0/18:2(9Z,11Z)/i-14:0) (SMP45266); Cardiolipin Biosynthesis CL(a-13:0/i-12:0/18:2(9Z,11Z)/i-15:0) (SMP45267); Cardiolipin Biosynthesis CL(a-13:0/i-12:0/18:2(9Z,11Z)/i-16:0) (SMP45268); Cardiolipin Biosynthesis CL(a-13:0/i-12:0/18:2(9Z,11Z)/i-17:0) (SMP45269); Cardiolipin Biosynthesis CL(a-13:0/i-12:0/18:2(9Z,11Z)/i-18:0) (SMP45270); Cardiolipin Biosynthesis CL(a-13:0/i-12:0/18:2(9Z,11Z)/i-19:0) (SMP45271); Cardiolipin Biosynthesis CL(a-13:0/i-12:0/18:2(9Z,11Z)/i-20:0) (SMP45272); Cardiolipin Biosynthesis CL(a-13:0/i-12:0/18:2(9Z,11Z)/i-21:0) (SMP45273); Cardiolipin Biosynthesis CL(a-13:0/i-12:0/18:2(9Z,11Z)/i-22:0) (SMP45274); Cardiolipin Biosynthesis CL(a-13:0/i-12:0/18:2(9Z,11Z)/i-24:0) (SMP45275); Cardiolipin Biosynthesis CL(a-13:0/i-12:0/a-13:0/a-13:0) (SMP45276); Cardiolipin Biosynthesis CL(a-13:0/i-12:0/a-13:0/a-15:0) (SMP45277); Cardiolipin Biosynthesis CL(a-13:0/i-12:0/a-13:0/a-17:0) (SMP45278); Cardiolipin Biosynthesis CL(a-13:0/i-12:0/a-13:0/a-21:0) (SMP45279); Cardiolipin Biosynthesis CL(a-13:0/i-12:0/a-13:0/a-25:0) (SMP45280); Cardiolipin Biosynthesis CL(a-13:0/i-12:0/a-13:0/i-12:0) (SMP45281); Cardiolipin Biosynthesis CL(a-13:0/i-12:0/a-13:0/i-13:0) (SMP45282)